SRR9220670.asm1 (Gibbons-Lab/2021_microbiome_course_data): Folate Metabolism
Organism: an organism or community that the file does not name
13 reactions and 12 genes.
The model file names no subsystems; reactions are grouped by the subsystem or pathway that their identifiers have in BiGG, VMH, KEGG or MetaCyc, so a group may be only a fragment of its pathway.

- 2-Amino-4-hydroxy-6-(erythro-1,2,3-trihydroxypropyl)dihydropteridine triphosphate + 3 H2O -> Dihydroneopterin + 2 H+ + 3 Phosphate in the cytosol. Alkaline phosphatase  Dihydroneopterin (EC 3.1.3.1), encoded by k141_54_75.
- Folate + NADPH + H+ -> 7,8-Dihydrofolate + NADP+ in the cytosol. Folate reductase (EC 1.5.1.3), encoded by k141_1_18.
- ATP + Formate + 5,6,7,8-Tetrahydrofolate -> 10-Formyltetrahydrofolate + ADP + Phosphate in the cytosol. Formate-tetrahydrofolate ligase (EC 6.3.4.3), encoded by k141_2_61 or k141_2_72.
- H2O + 5,10-Methenyltetrahydrofolate <-> 10-Formyltetrahydrofolate + H+ in the cytosol. Methenyltetrahydrofolate cyclohydrolase (EC 1.5.1.15, 3.5.4.9), encoded by k141_2_61 or k141_2_72.
- Glycolaldehyde + H2O + NAD+ -> Glycolate + 2 H+ + NADH in the cytosol. Glycolaldehyde dehydrogenase (EC 1.2.1.21), encoded by k141_67_52.
- 2 Amino 4 hydroxy 6 hydroxymethyl 7 8 dihydropteridine + ATP -> 2 Amino 4 hydroxy 6 hydroxymethyl 7 8 dihydropteridine diphosphate + AMP + H+ in the cytosol. 2-amino-4-hydroxy-6-hydroxymethyldihydropteridine diphosphokinase, encoded by k141_36_26 or k141_54_40.
- 2 Amino 4 hydroxy 6 hydroxymethyl 7 8 dihydropteridine diphosphate + 4-Aminobenzoate -> Dihydropteroate + Diphosphate in the cytosol. Dihydropteroate synthase (EC 2.5.1.15), encoded by k141_36_26.
- 5,10-Methylenetetrahydrofolate + NADP+ <-> 5,10-Methenyltetrahydrofolate + NADPH in the cytosol. Methylenetetrahydrofolate dehydrogenase (NADP) (EC 1.5.1.5), encoded by k141_2_61 or k141_2_72.
- H2O + 5,10-Methenyltetrahydrofolate -> 10-Formyltetrahydrofolate + H+ in the cytosol. Methenyltetrahydrofolate cyclohydrolase (EC 1.5.1.15, 3.5.4.9), encoded by k141_2_72.
- H2O + 5,10-Methenyltetrahydrofolate -> 5-Formyltetrahydrofolate + H+ in the cytosol. Tetrahydrofolate aminomethyltransferase (EC 2.1.2.10), encoded by k141_11_17.
- 5-Formyltetrahydrofolate + ATP -> ADP + 5,10-Methenyltetrahydrofolate + Phosphate in the cytosol. 5 formethyltetrahydrofolate cyclo ligase (EC 6.3.3.2), encoded by k141_70_90.
- 5,10-Methylenetetrahydrofolate + NAD+ -> 5,10-Methenyltetrahydrofolate + NADH in the cytosol. Methylenetetrahydrofolate dehydrogenase  NAD (EC 1.5.1.15), encoded by k141_2_72 or k141_43_26.
- 2 H+ + 5,10-Methylenetetrahydrofolate + NADPH -> 5-Methyltetrahydrofolate + NADP+ in the cytosol. 5 10 methylenetetrahydrofolatereductase  NADPH (EC 1.5.1.20), encoded by k141_18_13 or k141_18_15.